palmitate biosynthesis II (type II fatty acid synthase) in an organism or community that the file does not name
Subsystem of output_pathwaytools_sf301 (PaulineGHG/aucomana), a genome-scale metabolic model of an organism or community that the file does not name. It holds 15 reactions and 3 genes.

- laurate + CoA + ATP -> lauroyl-CoA + diphosphate + AMP in the cytosol. acyl-CoA synthetase, long-chain-fatty-acid--CoA ligase, encoded by SF1423.
- palmitate + CoA + ATP -> palmitoyl-CoA + diphosphate + AMP in the cytosol. acyl-CoA synthetase, long-chain-fatty-acid--CoA ligase, encoded by SF1423.
- a (2E)-but-2-enoyl-[acp] + NADH + H+ -> a butanoyl-[acp] + NAD+ in the cytosol. crotonyl-[acp] reductase, encoded by SF1293.
- a butanoyl-[acp] + a malonyl-[acp] + H+ -> a 3-oxohexanoyl-[acp] + CO2 + a soluble [acyl-carrier protein] in the cytosol. 3-oxo-hexanoyl-[acyl-carrier protein] synthase, encoded by SF1099.
- a (2E)-hex-2-enoyl-[acp] + NADH + H+ -> a hexanoyl-[acp] + NAD+ in the cytosol. trans hex-2-enoyl-[acp]-reductase, encoded by SF1293.
- a hexanoyl-[acp] + a malonyl-[acp] + H+ -> a 3-oxooctanoyl-[acp] + CO2 + a soluble [acyl-carrier protein] in the cytosol. 3-oxo-octanoyl-[acyl-carrier protein] synthase, encoded by SF1099.
- a (2E)-oct-2-enoyl-[acp] + NADH + H+ -> an octanoyl-[acp] + NAD+ in the cytosol. trans oct-2-enoyl-[acp] reductase, encoded by SF1293.
- an octanoyl-[acp] + a malonyl-[acp] + H+ -> a 3-oxodecanoyl-[acp] + CO2 + a soluble [acyl-carrier protein] in the cytosol. 3-oxo-decanoyl-[acyl-carrier protein] synthase, encoded by SF1099.
- a (2E)-dec-2-enoyl-[acp] + NADH + H+ -> a decanoyl-[acyl-carrier protein] + NAD+ in the cytosol. trans-Δ2-decenoyl-[acp]-reductase, encoded by SF1293.
- a decanoyl-[acyl-carrier protein] + a malonyl-[acp] + H+ -> a 3-oxododecanoyl-[acp] + CO2 + a soluble [acyl-carrier protein] in the cytosol. 3-oxo-dodecanoyl-[acyl-carrier protein] synthase, encoded by SF1099.
- a (2E)-dodec-2-enoyl-[acp] + NADH + H+ -> a dodecanoyl-[acp] + NAD+ in the cytosol. trans dodec-2-enoyl-[acp] reductase, encoded by SF1293.
- a dodecanoyl-[acp] + a malonyl-[acp] + H+ -> a 3-oxotetradecanoyl-[acp] + CO2 + a soluble [acyl-carrier protein] in the cytosol. 3-oxoacyl-[acyl-carrier-protein] synthase II, encoded by SF1099.
- a (2E)-tetradec-2-enoyl-[acp] + NADH + H+ -> a myristoyl-[acp] + NAD+ in the cytosol. trans tetradec-2-enoyl-[acp] reductase, encoded by SF1293.
- a myristoyl-[acp] + a malonyl-[acp] + H+ -> a 3-oxohexadecanoyl-[acp] + CO2 + a soluble [acyl-carrier protein] in the cytosol. 3-oxo-palmitoyl-[acyl-carrier protein] synthase, encoded by SF1099.
- a (2E)-hexadec-2-enoyl-[acp] + NADH + H+ -> a palmitoyl-[acp] + NAD+ in the cytosol. trans hexadecenoyl-[acp] reductase, encoded by SF1293.

Genes: SF1423, SF1099, SF1293